Pyrimidine metabolism in Ligilactobacillus salivarius
Subsystem of Lactobacillus salivarius strain JCM 1045 (Tjmoutinho/Lactobacillus), a genome-scale metabolic model of Ligilactobacillus salivarius. It holds 39 reactions and 34 genes.
The model file names no subsystems; reactions are grouped by the subsystem or pathway that their identifiers have in BiGG, VMH, KEGG or MetaCyc, so a group may be only a fragment of its pathway.

1. ATP:CMP phosphotransferase, EC 2.7.4.14, 2.7.4.25
   ATP + CMP + H+ <=> ADP + CDP  (cytosol)
   Genes: 1624__SBML_DOT4SBML_DOT__peg_._527

2. 2'-Deoxycytidine diphosphate:oxidized-thioredoxin 2'-oxidoreductase, EC 1.17.4.1
   CDP + trdrd => H2O + dCDP + trdox  (cytosol)
   Genes: 1624__SBML_DOT4SBML_DOT__peg_._844 and 1624__SBML_DOT4SBML_DOT__peg_._845 and 1624__SBML_DOT4SBML_DOT__peg_._846

3. ATP:dCDP phosphotransferase, EC 2.7.4.6
   ATP + dCDP <=> ADP + dCTP  (cytosol)
   Genes: 1624__SBML_DOT4SBML_DOT__peg_._1548

4. ATP:dCMP phosphotransferase, EC 2.7.4.14, 2.7.4.25
   ATP + H+ + dCMP <=> ADP + dCDP  (cytosol)
   Genes: 1624__SBML_DOT4SBML_DOT__peg_._527

5. NADPH:oxidized-thioredoxin oxidoreductase, EC 1.6.4.5, 1.8.1.9
   NADPH + H+ + trdox <=> NADP + trdrd  (cytosol)
   Genes: 1624__SBML_DOT4SBML_DOT__peg_._1420 or 1624__SBML_DOT4SBML_DOT__peg_._60

6. 2'-Deoxyuridine 5'-triphosphate:oxydized-thioredoxin 2'-oxidoreductase, EC 1.17.4.2
   CTP + trdrd => H2O + dCTP + trdox  (cytosol)
   Genes: 1624__SBML_DOT4SBML_DOT__peg_._949

7. 2'-Deoxyuridine 5'-triphosphate:oxydized-thioredoxin 2'-oxidoreductase, EC 1.17.4.2
   UTP + trdrd => H2O + dUTP + trdox  (cytosol)
   Genes: 1624__SBML_DOT4SBML_DOT__peg_._949

8. ATP:dUDP phosphotransferase, EC 2.7.4.6
   ATP + dUDP <=> ADP + dUTP  (cytosol)
   Genes: 1624__SBML_DOT4SBML_DOT__peg_._1548

9. dUTP nucleotidohydrolase, EC 3.6.1.19, 3.6.1.23
   H2O + dUTP => PPi + 2 H+ + dUMP  (cytosol)
   Genes: 1624__SBML_DOT4SBML_DOT__peg_._863

10. ATP:deoxyuridine 5'-phosphotransferase, EC 2.7.1.21
   ATP + Deoxyuridine <=> ADP + H+ + dUMP  (cytosol)
   Genes: 1624__SBML_DOT4SBML_DOT__peg_._206

11. ATP:dUMP phosphotransferase, EC 2.7.4.4, 2.7.4.9
   ATP + H+ + dUMP <=> ADP + dUDP  (cytosol)
   Genes: 1624__SBML_DOT4SBML_DOT__peg_._227

12. 5,10-Methylenetetrahydrofolate:dUMP C-methyltransferase, EC 2.1.1.45
   5-10-Methylenetetrahydrofolate + dUMP => dTMP + Dihydrofolate  (cytosol)
   Genes: 1624__SBML_DOT4SBML_DOT__peg_._392

13. ATP:thymidine 5'-phosphotransferase, EC 2.7.1.21
   ATP + Thymidine <=> ADP + H+ + dTMP  (cytosol)
   Genes: 1624__SBML_DOT4SBML_DOT__peg_._206

14. ATP:dTMP phosphotransferase, EC 2.7.4.12, 2.7.4.13, 2.7.4.9
   ATP + H+ + dTMP <=> ADP + dTDP  (cytosol)
   Genes: 1624__SBML_DOT4SBML_DOT__peg_._836

15. ATP:dTDP phosphotransferase, EC 2.7.4.6
   ATP + dTDP <=> ADP + TTP  (cytosol)
   Genes: 1624__SBML_DOT4SBML_DOT__peg_._1548

16. 2'-Deoxyuridine 5'-diphosphate:oxidized-thioredoxin 2'-oxidoreductase, EC 1.17.4.1
   UDP + trdrd => H2O + dUDP + trdox  (cytosol)
   Genes: 1624__SBML_DOT4SBML_DOT__peg_._844 and 1624__SBML_DOT4SBML_DOT__peg_._845 and 1624__SBML_DOT4SBML_DOT__peg_._846

17. ATP:CDP phosphotransferase, EC 2.7.4.6
   ATP + CDP <=> ADP + CTP  (cytosol)
   Genes: 1624__SBML_DOT4SBML_DOT__peg_._1548

18. UTP:ammonia ligase(ADP-forming), EC 6.3.4.2
   ATP + NH3 + UTP <=> ADP + Phosphate + CTP + 2 H+  (cytosol)
   Genes: 1624__SBML_DOT4SBML_DOT__peg_._1881 or 1624__SBML_DOT4SBML_DOT__peg_._1845

19. dCMP aminohydrolase, EC 3.5.4.12
   H2O + H+ + dCMP => NH3 + dUMP  (cytosol)
   Genes: 1624__SBML_DOT4SBML_DOT__peg_._363

20. Orotidine-5'-phosphate:diphosphate phospho-alpha-D-ribosyl-transferase, EC 2.4.2.10
   PRPP + Orotate => PPi + H+ + Orotidylic acid  (cytosol)
   Genes: 1624__SBML_DOT4SBML_DOT__peg_._452 or 1624__SBML_DOT4SBML_DOT__peg_._350

21. orotidine-5'-phosphate carboxy-lyase (UMP-forming), EC 4.1.1.23
   H+ + Orotidylic acid => CO2 + UMP  (cytosol)
   Genes: 1624__SBML_DOT4SBML_DOT__peg_._451

22. GTP:uridine 5'-phosphotransferase, EC 2.7.1.48
   GTP + Uridine <=> GDP + H+ + UMP  (cytosol)
   Genes: 1624__SBML_DOT4SBML_DOT__peg_._435

23. ATP:UMP phosphotransferase, EC 2.7.4.14, 2.7.4.22, 2.7.4.4
   ATP + H+ + UMP <=> ADP + UDP  (cytosol)
   Genes: 1624__SBML_DOT4SBML_DOT__peg_._1025 or 1624__SBML_DOT4SBML_DOT__peg_._227

24. ATP:uridine 5'-phosphotransferase, EC 2.7.1.48
   ATP + Uridine <=> ADP + H+ + UMP  (cytosol)
   Genes: 1624__SBML_DOT4SBML_DOT__peg_._435

25. ITP:uridine 5'-phosphotransferase, EC 2.7.1.48
   ITP + Uridine <=> H+ + IDP + UMP  (cytosol)
   Genes: 1624__SBML_DOT4SBML_DOT__peg_._435

26. ITP:cytidine 5'-phosphotransferase, EC 2.7.1.48
   ITP + Cytidine <=> CMP + H+ + IDP  (cytosol)
   Genes: 1624__SBML_DOT4SBML_DOT__peg_._527

27. (S)-Dihydroorotate amidohydrolase, EC 3.5.2.3
   H2O + S-Dihydroorotate <=> H+ + N-Carbamoyl-L-aspartate  (cytosol)
   Genes: 1624__SBML_DOT4SBML_DOT__peg_._1796

28. GTP:cytidine 5'-phosphotransferase, EC 2.7.1.-, 2.7.1.48
   GTP + Cytidine <=> GDP + CMP + H+  (cytosol)
   Genes: 1624__SBML_DOT4SBML_DOT__peg_._435

29. hydrogen-carbonate:L-glutamine amido-ligase (ADP-forming, carbamate-phosphorylating), EC 6.3.5.5
   H2O + 2 ATP + L-Glutamine + H2CO3 => 2 ADP + Phosphate + L-Glutamate + 2 H+ + Carbamoylphosphate  (cytosol)
   Genes: (1624__SBML_DOT4SBML_DOT__peg_._1797 or 1624__SBML_DOT4SBML_DOT__peg_._449) and (1624__SBML_DOT4SBML_DOT__peg_._1798 or 1624__SBML_DOT4SBML_DOT__peg_._450)

30. Carbamoyl-phosphate:L-aspartate carbamoyltransferase, EC 2.1.3.2
   L-Aspartate + Carbamoylphosphate => Phosphate + H+ + N-Carbamoyl-L-aspartate  (cytosol)
   Genes: 1624__SBML_DOT4SBML_DOT__peg_._1795

31. ATP:cytidine 5'-phosphotransferase, EC 2.7.1.-, 2.7.1.213, 2.7.1.48
   ATP + Cytidine <=> ADP + CMP + H+  (cytosol)
   Genes: 1624__SBML_DOT4SBML_DOT__peg_._435

32. Deoxycytidine aminohydrolase, EC 3.5.4.14, 3.5.4.5
   H2O + H+ + Deoxycytidine => NH3 + Deoxyuridine  (cytosol)
   Genes: 1624__SBML_DOT4SBML_DOT__peg_._152

33. Cytidine aminohydrolase, EC 3.5.4.5
   H2O + H+ + Cytidine => NH3 + Uridine  (cytosol)
   Genes: 1624__SBML_DOT4SBML_DOT__peg_._152

34. Uridine:phosphate alpha-D-ribosyltransferase, EC 2.4.2.2, 2.4.2.3
   Phosphate + Uridine <=> Uracil + Ribose 1-phosphate  (cytosol)
   Genes: 1624__SBML_DOT4SBML_DOT__peg_._1861

35. uracil hydro-lyase (adding D-ribose 5-phosphate;pseudouridine-5'-phosphate-forming), EC 3.2.-.-, 4.2.1.70
   Uracil + ribose-5-phosphate => H2O + Pseudouridine 5'-phosphate  (cytosol)
   Genes: 1624__SBML_DOT4SBML_DOT__peg_._446 and 1624__SBML_DOT4SBML_DOT__peg_._566 and 1624__SBML_DOT4SBML_DOT__peg_._66

36. UMP:diphosphate phospho-alpha-D-ribosyltransferase, EC 2.4.2.9
   Uracil + PRPP => PPi + H+ + UMP  (cytosol)
   Genes: 1624__SBML_DOT4SBML_DOT__peg_._210 and 1624__SBML_DOT4SBML_DOT__peg_._447

37. ATP:UDP phosphotransferase, EC 2.7.4.6
   ATP + UDP <=> ADP + UTP  (cytosol)
   Genes: 1624__SBML_DOT4SBML_DOT__peg_._1548

38. UTP:L-glutamine amido-ligase (ADP-forming), EC 6.3.4.2
   H2O + ATP + L-Glutamine + UTP => ADP + Phosphate + L-Glutamate + CTP + 2 H+  (cytosol)
   Genes: 1624__SBML_DOT4SBML_DOT__peg_._1881 or 1624__SBML_DOT4SBML_DOT__peg_._1845

39. UTP:cytidine 5'-phosphotransferase, EC 2.7.1.48
   UTP + Cytidine <=> UDP + CMP + H+  (cytosol)
   Genes: 1624__SBML_DOT4SBML_DOT__peg_._435

Genes: 1624__SBML_DOT4SBML_DOT__peg_._527, 1624__SBML_DOT4SBML_DOT__peg_._1548, 1624__SBML_DOT4SBML_DOT__peg_._949, 1624__SBML_DOT4SBML_DOT__peg_._451, 1624__SBML_DOT4SBML_DOT__peg_._363, 1624__SBML_DOT4SBML_DOT__peg_._452, 1624__SBML_DOT4SBML_DOT__peg_._350, 1624__SBML_DOT4SBML_DOT__peg_._1796, 1624__SBML_DOT4SBML_DOT__peg_._435, 1624__SBML_DOT4SBML_DOT__peg_._206, 1624__SBML_DOT4SBML_DOT__peg_._446, 1624__SBML_DOT4SBML_DOT__peg_._566, 1624__SBML_DOT4SBML_DOT__peg_._66, 1624__SBML_DOT4SBML_DOT__peg_._210, 1624__SBML_DOT4SBML_DOT__peg_._447, 1624__SBML_DOT4SBML_DOT__peg_._1881, 1624__SBML_DOT4SBML_DOT__peg_._1845, 1624__SBML_DOT4SBML_DOT__peg_._1795, 1624__SBML_DOT4SBML_DOT__peg_._1797, 1624__SBML_DOT4SBML_DOT__peg_._449, 1624__SBML_DOT4SBML_DOT__peg_._1798, 1624__SBML_DOT4SBML_DOT__peg_._450, 1624__SBML_DOT4SBML_DOT__peg_._1861, 1624__SBML_DOT4SBML_DOT__peg_._227, 1624__SBML_DOT4SBML_DOT__peg_._152, 1624__SBML_DOT4SBML_DOT__peg_._844, 1624__SBML_DOT4SBML_DOT__peg_._845, 1624__SBML_DOT4SBML_DOT__peg_._846, 1624__SBML_DOT4SBML_DOT__peg_._1025, 1624__SBML_DOT4SBML_DOT__peg_._863, 1624__SBML_DOT4SBML_DOT__peg_._836, 1624__SBML_DOT4SBML_DOT__peg_._1420, 1624__SBML_DOT4SBML_DOT__peg_._60, 1624__SBML_DOT4SBML_DOT__peg_._392